SRR9220351.asm1 (Gibbons-Lab/2021_microbiome_course_data): Redox Metabolism
Organism: an organism or community that the file does not name
4 reactions and 5 genes.
The model file names no subsystems; reactions are grouped by the subsystem or pathway that their identifiers have in BiGG, VMH, KEGG or MetaCyc, so a group may be only a fragment of its pathway.

1. Aldehyde dehydrogenase  formaldehyde  NAD, EC 1.2.1.46
   Formaldehyde + H2O + NAD+ -> Formate + 2 H+ + NADH  (cytosol)
   Genes: k141_175_20 or k141_38_18

2. CYTBD2
   2 H+ [cytosol] + Menaquinol 8 [cytosol] + 0.5 O2 [cytosol] -> H2O [cytosol] + 2 H+ [extracellular space] + Menaquinone 8 [cytosol]
   Genes: k141_208_26

3. CMCBTFL
   Carboxymycobactin T (R=8 carbon, final carbon is carboxyl group) [cytosol] + Iron (Fe3+) [extracellular space] -> Iron(III) chelated carboxymycobactin T (R=8 carbon, final carbon is carboxyl group) [cytosol]
   Genes: k141_205_14 and k141_33_13

4. CMCBTFU
   Iron(III) chelated carboxymycobactin T (R=8 carbon, final carbon is carboxyl group) -> Carboxymycobactin T (R=8 carbon, final carbon is carboxyl group) + Iron (Fe3+) + H+  (cytosol)
   Genes: k141_205_14 and k141_33_13